# Glycine, serine and threonine metabolism - Streptococcus intermedius B196
KEGG pathway sib00260
Organism: Streptococcus intermedius B196 (Prokaryotes > Bacteria > Bacilli > Streptococcus)
Derived from the reference map by orthology, which does not show that the pathway is active here.
Class: Metabolism > Amino acid metabolism

[Threonine biosynthesis, aspartate => homoserine => threonine (module M00018, complete in this genome)]
1) L-Aspartate => 4-Phospho-L-aspartate. ATP + L-Aspartate <=> ADP + 4-Phospho-L-aspartate (R00480, EC 2.7.2.4). Catalysed by aspartate kinase: lysC (SIR_1444).
2) 4-Phospho-L-aspartate => L-Aspartate 4-semialdehyde. L-Aspartate 4-semialdehyde + Orthophosphate + NADP+ <=> 4-Phospho-L-aspartate + NADPH + H+ (R02291, EC 1.2.1.11). Catalysed by aspartate-semialdehyde dehydrogenase: asd (SIR_0643).
3) L-Aspartate 4-semialdehyde <=> L-Homoserine. L-Homoserine + NAD+ <=> L-Aspartate 4-semialdehyde + NADH + H+ (R01773, EC 1.1.1.3). Catalysed by homoserine dehydrogenase: hom (SIR_0675). Alternatively: L-Homoserine + NADP+ <=> L-Aspartate 4-semialdehyde + NADPH + H+ (R01775, EC 1.1.1.3). Catalysed by homoserine dehydrogenase: hom.
4) L-Homoserine => O-Phospho-L-homoserine. ATP + L-Homoserine <=> ADP + O-Phospho-L-homoserine (R01771, EC 2.7.1.39). Catalysed by homoserine kinase: thrB (SIR_0676).
5) O-Phospho-L-homoserine => L-Threonine. O-Phospho-L-homoserine + H2O <=> L-Threonine + Orthophosphate (R01466, EC 4.2.3.1). Catalysed by threonine synthase: thrC (SIR_0109).

[Further reactions]
- Glycine <=> L-Serine. 5,10-Methylenetetrahydrofolate + Glycine + H2O <=> Tetrahydrofolate + L-Serine (R00945, EC 2.1.2.1). Catalysed by glycine hydroxymethyltransferase: glyA (SIR_0780).
- L-Serine => Pyruvate. L-Serine <=> Pyruvate + Ammonia (R00220, EC 4.3.1.17). Catalysed by L-serine dehydratase: sdaB (SIR_1877), sdaA (SIR_1878).
- O-Phospho-L-serine => L-Serine. O-Phospho-L-serine + H2O <=> L-Serine + Orthophosphate (R00582, EC 3.1.3.3). Catalysed by phosphoserine phosphatase: serB (SIR_0620).
- L-Allothreonine => L-2-Amino-3-oxobutanoic acid. L-Allothreonine + NADP+ <=> L-2-Amino-3-oxobutanoic acid + NADPH + H+ (R10851, EC 1.1.1.381). Catalysed by 3-hydroxy acid dehydrogenase / malonic semialdehyde reductase: SIR_0340.
- L-Serine <=> D-Serine (R00589, EC 5.1.1.10). Catalysed by amino-acid racemase: SIR_0065.
- D-Glycerate => 2-Phospho-D-glycerate. D-Glycerate + ATP <=> 2-Phospho-D-glycerate + ADP (R08572, EC 2.7.1.165). Catalysed by glycerate 2-kinase: SIR_0621.
- 2-Phospho-D-glycerate <=> 3-Phospho-D-glycerate (R01518, EC 5.4.2.11). Catalysed by 2,3-bisphosphoglycerate-dependent phosphoglycerate mutase: gpmA (SIR_0426), gpm (SIR_1767).

[Modules complete in this genome]
- Threonine biosynthesis, aspartate => homoserine => threonine (M00018)
